Xylene degradation - Staphylococcus aureus subsp. aureus USA300_FPR3757 (CA-MRSA)
KEGG pathway saa00622
Organism: Staphylococcus aureus subsp. aureus USA300_FPR3757 (CA-MRSA) (Prokaryotes > Bacteria > Bacilli > Staphylococcus)
The steps and any description are KEGG's general ones. This genome's genes are matched to them by orthology.
Class: Metabolism > Xenobiotics biodegradation and metabolism

Reactions:
  4-Methylcatechol => 2-Hydroxy-5-methyl-cis,cis-muconic semialdehyde. 4-Methylcatechol + Oxygen <=> 2-Hydroxy-5-methyl-cis,cis-muconic semialdehyde (R05295, EC 1.13.11.2). Catalysed by catechol 2,3-dioxygenase: SAUSA300_2461, SAUSA300_1088.
  2-Hydroxy-5-methyl-cis,cis-muconate <=> 2-Oxo-5-methyl-cis-muconate (R05389, EC 5.3.2.6). Catalysed by 4-oxalocrotonate tautomerase: SAUSA300_1258.
  2,3-Dihydroxytoluene => 2-Hydroxy-6-keto-2,4-heptadienoate. 2,3-Dihydroxytoluene + Oxygen <=> 2-Hydroxy-6-keto-2,4-heptadienoate (R04089, EC 1.13.11.2). Catalysed by catechol 2,3-dioxygenase: SAUSA300_2461, SAUSA300_1088.
